One subsystem of SRR9205809.asm1 (Gibbons-Lab/2021_microbiome_course_data), a genome-scale metabolic model of an organism or community that the file does not name: 3 reactions and 2 genes.
The model file names no subsystems; reactions are grouped by the subsystem or pathway that their identifiers have in BiGG, VMH, KEGG or MetaCyc, so a group may be only a fragment of its pathway.

reaction | equation | compartment | EC | gene rule | PMID
Acetate CoA ligase AMP-forming | Acetate + ATP -> Acetyl adenylate + Diphosphate | cytosol | - | k141_49_53 | -
Acetyl adenylate CoA ligase AMP-forming | Acetyl adenylate + CoA <-> Acetyl-CoA + AMP | cytosol | - | k141_49_53 | -
Aldose 1-epimerase | Alpha D-glucose <-> D-Glucose | cytosol | 5.1.3.3 | k141_37_22 | -

Subsystem: Carbohydrate Metabolism